AGORA2 Bradyrhizobium japonicum USDA 124: Vitamin B6 metabolism
Organism: Bradyrhizobium japonicum USDA 124
14 reactions and 28 genes.

1. Erythrose 4-phosphate dehydrogenase, EC 1.2.1.72
   D-Erythrose 4-phosphate + Water + Nicotinamide adenine dinucleotide <=> 4-Phospho-D-erythronate + 2 proton + Nicotinamide adenine dinucleotide - reduced  (cytosol)
   Genes: 1038862.3.2847.peg
   MetaNetX MNXR1822

2. Erythronate 4-phosphate (4per) dehydrogenase, EC 1.1.1.290
   4-Phospho-D-erythronate + Nicotinamide adenine dinucleotide <=> proton + Nicotinamide adenine dinucleotide - reduced + 2-Oxo-3-hydroxy-4-phosphobutanoate  (cytosol)
   Genes: 1038862.3.1282_4.peg or 1038862.3.134_4.peg or 1038862.3.2493_4.peg or 1038862.3.282_4.peg or 1038862.3.304_4.peg or 1038862.3.3120_4.peg or 1038862.3.3528_4.peg or 1038862.3.3830_4.peg or 1038862.3.450_4.peg or 1038862.3.6009_4.peg or 1038862.3.6191_4.peg or 1038862.3.746_4.peg or 1038862.3.8169_4.peg or 1038862.3.867_4.peg
   MetaNetX MNXR4160

3. O-Phospho-4-hydroxy-L-threonine:2-oxoglutarate aminotransferase, EC 2.6.1.52
   L-glutamate + 2-Oxo-3-hydroxy-4-phosphobutanoate <=> 2-Oxoglutarate + O-Phospho-4-hydroxy-L-threonine  (cytosol)
   Genes: 1038862.3.8170.peg
   MetaNetX MNXR32039

4. 4-Hydroxy-L-threonine synthase, EC 4.2.3.1
   Water + O-Phospho-4-hydroxy-L-threonine => 4-Hydroxy-L-threonine + hydrogenphosphate  (cytosol)
   Genes: B370_RS0107435 or B370_RS0114735 or B370_RS0131120
   MetaNetX MNXR239

5. NAD-dependent threonine 4-phosphate dehydrogenase, EC 1.1.1.262
   Nicotinamide adenine dinucleotide + O-Phospho-4-hydroxy-L-threonine <=> 2-Amino-3-oxo-4-phosphonooxybutyrate + proton + Nicotinamide adenine dinucleotide - reduced  (cytosol)
   Genes: 1038862.3.1002_6.peg or 1038862.3.2332_6.peg or 1038862.3.7122_6.peg
   MetaNetX MNXR85368

6. pyridoxine 5-phosphate synthase, EC 2.6.99.2
   3-Amino-2-oxopropyl phosphate + 1-deoxy-D-xylulose 5-phosphate => 2 Water + proton + Pyridoxine 5-phosphate + hydrogenphosphate  (cytosol)
   Genes: 1038862.3.6320.peg
   MetaNetX MNXR8716

7. Pyridoxine 5-Phosphate Oxidase, EC 1.4.3.5
   O2 + Pyridoxine 5-phosphate => Hydrogen peroxide + Pyridoxal 5-phosphate  (cytosol)
   Genes: 1038862.3.4351.peg
   MetaNetX MNXR4138

8. Pyridoxal 5-Phosphate Phosphatase, EC 3.1.3.74
   Water + Pyridoxal 5-phosphate => hydrogenphosphate + Pyridoxal  (cytosol)
   Genes: 1038862.3.7785_15.peg
   Rhea 20536; KEGG R00173; MetaNetX MNXR103368

9. Pyridoxal Kinase, EC 2.7.1.35
   ATP + Pyridoxal => ADP + proton + Pyridoxal 5-phosphate  (cytosol)
   Genes: 1038862.3.6391_11.peg
   Rhea 10227; KEGG R00174; MetaNetX MNXR103361

10. pyridoxine 5-phosphate oxidase (anaerboic, EC 1.4.3.5
   Nicotinamide adenine dinucleotide + Pyridoxine 5-phosphate => proton + Nicotinamide adenine dinucleotide - reduced + Pyridoxal 5-phosphate  (cytosol)

11. Pyridoxine biosynthesis glutamine amidotransferase, EC 2.4.2.-
   Glyceraldehyde 3-phosphate + L-glutamine + D-ribulose 5-phosphate(2-) => L-glutamate + 3 Water + proton + hydrogenphosphate + Pyridoxal 5-phosphate  (cytosol)
   MetaNetX MNXR79873

12. Pyridoxamine Kinase, EC 2.7.1.35
   ATP + Pyridoxamine => ADP + proton + Pyridoxamine 5-phosphate  (cytosol)
   Genes: B370_RS0119925
   Rhea 25107; KEGG R02493; MetaNetX MNXR103357

13. Pyridoxamine 5-Phosphate Oxidase, EC 1.4.3.5
   Water + O2 + Pyridoxamine 5-phosphate => Hydrogen peroxide + Ammonium + Pyridoxal 5-phosphate  (cytosol)
   Genes: B370_RS0142450
   MetaNetX MNXR84084

14. Pyridoxine Kinase, EC 2.7.1.35
   ATP + Pyridoxine => ADP + proton + Pyridoxine 5-phosphate  (cytosol)
   Genes: B370_RS0119925
   Rhea 25111; KEGG R01909; MetaNetX MNXR103362

Genes: B370_RS0107435, B370_RS0114735, B370_RS0131120, 1038862.3.2847.peg, 1038862.3.8170.peg, 1038862.3.4351.peg, 1038862.3.6320.peg, 1038862.3.1282_4.peg, 1038862.3.134_4.peg, 1038862.3.2493_4.peg, 1038862.3.282_4.peg, 1038862.3.304_4.peg, 1038862.3.3120_4.peg, 1038862.3.3528_4.peg, 1038862.3.3830_4.peg, 1038862.3.450_4.peg, 1038862.3.6009_4.peg, 1038862.3.6191_4.peg, 1038862.3.746_4.peg, 1038862.3.8169_4.peg, 1038862.3.867_4.peg, 1038862.3.1002_6.peg, 1038862.3.2332_6.peg, 1038862.3.7122_6.peg, B370_RS0142450, B370_RS0119925, 1038862.3.6391_11.peg, 1038862.3.7785_15.peg